beta-Alanine metabolism in an organism or community that the file does not name
Subsystem of gapfilled_cpd10516_c0 (C-CoMP-STC/GEM-mit1002), a genome-scale metabolic model of an organism or community that the file does not name. It holds 5 reactions and 4 genes.
The model file names no subsystems; reactions are grouped by the subsystem or pathway that their identifiers have in BiGG, VMH, KEGG or MetaCyc, so a group may be only a fragment of its pathway.

reaction | equation | compartment | EC | gene rule | PMID
rxn00501_c0: 3-Oxopropanoate:NAD+ oxidoreductase (decarboxylating, CoA-acetylating) | NAD + CoA + 3-Oxopropanoate <=> NADH + CO2 + Acetyl-CoA | cytosol | 1.2.1.18, 1.2.1.27 | 3217 | -
rxn00653_c0: 3-aminopropanal:NAD+ oxidoreductase | NADH + 2 H+ + beta-Alanine <=> H2O + NAD + 3-Aminopropanal | cytosol | 1.2.1.-, 1.2.1.19, 1.2.1.3 | 517 or 3212 | -
rxn01791_c0: (R)-Pantoate:beta-alanine ligase (AMP-forming) | ATP + beta-Alanine + Pantoate => PPi + AMP + 2 H+ + PAN | cytosol | 6.3.2.1 | 3574 | -
rxn00657_c0: beta-alanine:2-oxoglutarate aminotransferase | 2-Oxoglutarate + beta-Alanine <=> L-Glutamate + 3-Oxopropanoate | cytosol | 2.6.1.19, 2.6.1.55 | - | -
rxn00656_c0: L-Alanine:3-oxopropanoate aminotransferase | L-Alanine + 3-Oxopropanoate <=> Pyruvate + beta-Alanine | cytosol | 2.6.1.18 | - | -

Genes: 3217, 517, 3212, 3574